One subsystem of Hyphomicrobium-nitrativorans (paromita98/RECONSTRUCTION-OF-GENOME-SCALE-METABOLIC-MODEL), a genome-scale metabolic model of Hyphomicrobium nitrativorans: 8 reactions and 1 gene.

- ATP + Cob(I)yrinate diamide <-> Triphosphate + Adenosyl cobyrinate diamide in the cytosol. ATP:cob(I)yrinic acid-a,c-diamide Cobeta-adenosyltransferase (EC 2.5.1.17), no gene assigned.
- ATP + Cobinamide <-> Triphosphate + Adenosyl cobinamide in the cytosol. ATP:cobinamide Cobeta-adenosyltransferase (EC 2.5.1.17), no gene assigned.
- ATP + Cbl <-> Triphosphate + Calomide in the cytosol. ATP:cob(I)alamin Co-beta-adenosyltransferase (EC 2.5.1.17), no gene assigned.
- 4 H2O + 4 ATP + 4 L-Glutamine + Adenosyl cobyrinate diamide -> 4 H+ + 4 ADP + 4 Phosphate + 4 L-Glutamate + Adenosylcobyric acid in the cytosol. adenosylcobyric acid synthase (glutamine-hydrolysing) (EC 6.3.5.10), encoded by NC_022997_1_1515405_1516850.
- ATP + Adenosylcobyric acid + (R)-1-Aminopropan-2-yl phosphate -> H+ + ADP + Phosphate + Adenosyl cobinamide phosphate in the cytosol. adenosylcobyric acid:(R)-1-aminopropan-2-yl phosphate ligase (EC 6.3.1.10), no gene assigned.
- GTP + Adenosyl cobinamide phosphate <-> PPi + Adenosylcobinamide-GDP in the cytosol. Adenosyl cobinamide phosphate guanyltransferase (EC 2.7.7.62), no gene assigned.
- ATP + Adenosylcobyric acid + 1-Aminopropan-2-ol -> H+ + ADP + Phosphate + Adenosyl cobinamide in the cytosol. adenosylcobyric acid:(R)-1-aminopropan-2-ol ligase (ADP-forming) (EC 6.3.1.10), no gene assigned.
- H2O + ATP + Cbl -> H+ + Phosphate + PPi + Calomide in the cytosol. cob(I)alamin adenosyltransferase (EC 2.5.1.17), no gene assigned.

Subsystem: adenosylcobinamide-GDP biosynthesis from cobyrinate a,c-diamide